Nicotinate and nicotinamide metabolism in an organism or community that the file does not name
Subsystem of Quek2008 - Genome-scale metabolic network of Mus musculus (ankueken/network_reduction_by_balanced_complexes), a genome-scale metabolic model of an organism or community that the file does not name. It holds 34 reactions.
The model file names no subsystems; reactions are grouped by the subsystem or pathway that their identifiers have in BiGG, VMH, KEGG or MetaCyc, so a group may be only a fragment of its pathway.

- H2O → Nicotinamide + ADP-ribose in the cytosol. NAD+ glycohydrolase, no gene assigned.
- H2O + Nicotinamide → NH3 + Nicotinate in the cytosol. Nicotinamide amidohydrolase, no gene assigned.
- 5-Phospho-alpha-D-ribose 1-diphosphate + Nicotinate → Pyrophosphate + Nicotinate D-ribonucleotide in the cytosol. Nicotinate D-ribonucleotide:pyrophosphate phosphoribosyltransferase, no gene assigned.
- ATP + Nicotinate D-ribonucleotide → Pyrophosphate + Deamino-NAD+ in the cytosol. ATP:nicotinamide-nucleotide adenylyltransferase, no gene assigned.
- H2O + ATP + L-Glutamine + Deamino-NAD+ → Pyrophosphate + AMP + L-Glutamate in the cytosol. Deamido-NAD+:L-glutamine amido-ligase (AMP-forming), no gene assigned.
- Pyrophosphate + AMP + L-Glutamate → H2O + ATP + L-Glutamine + Deamino-NAD+ in the cytosol. Deamido-NAD+:L-glutamine amido-ligase (AMP-forming), no gene assigned.
- H2O + Deamino-NAD+ → AMP + Nicotinate D-ribonucleotide in the cytosol. Deamino-NAD+ nucleotidohydrolase, no gene assigned.
- H2O + Nicotinate D-ribonucleotide → Nicotinate D-ribonucleoside in the cytosol. Nicotinate D-ribonucleotide phosphohydrolase, no gene assigned.
- Nicotinate D-ribonucleoside → Nicotinate + alpha-D-Ribose 1-phosphate in the cytosol. Nicotinate D-ribonucleoside:orthophosphate ribosyltransferase, no gene assigned.
- NH3 + Nicotinate → H2O + Nicotinamide in the cytosol. Nicotinamide amidohydrolase, no gene assigned.
- Nicotinamide + ADP-ribose → H2O in the cytosol. NAD+ glycohydrolase, no gene assigned.
- 5-Phospho-alpha-D-ribose 1-diphosphate + Nicotinamide → Pyrophosphate + Nicotinamide D-ribonucleotide in the cytosol. Nicotinamide-nucleotide:pyrophosphate, no gene assigned.
- ATP + Nicotinamide D-ribonucleotide → Pyrophosphate in the cytosol. ATP:nicotinamide-nucleotide adenylyltransferase, no gene assigned.
- Pyrophosphate + Nicotinamide D-ribonucleotide → 5-Phospho-alpha-D-ribose 1-diphosphate + Nicotinamide in the cytosol. Nicotinamide-nucleotide:pyrophosphate, no gene assigned.
- Nicotinamide + alpha-D-Ribose 1-phosphate → N-Ribosylnicotinamide in the cytosol. N-Ribosylnicotinamide:orthophosphate ribosyltransferase, no gene assigned.
- N-Ribosylnicotinamide → Nicotinamide + alpha-D-Ribose 1-phosphate in the cytosol. N-Ribosylnicotinamide:orthophosphate ribosyltransferase, no gene assigned.
- Nicotinate + alpha-D-Ribose 1-phosphate → Nicotinate D-ribonucleoside in the cytosol. Nicotinate D-ribonucleoside:orthophosphate ribosyltransferase, no gene assigned.
- ATP + Nicotinate D-ribonucleoside → ADP + Nicotinate D-ribonucleotide in the cytosol. rxn02401, no gene assigned.
- Pyrophosphate + Nicotinate D-ribonucleotide → 5-Phospho-alpha-D-ribose 1-diphosphate + Nicotinate in the cytosol. Nicotinate D-ribonucleotide:pyrophosphate phosphoribosyltransferase, no gene assigned.
- AMP + Nicotinate D-ribonucleotide → H2O + Deamino-NAD+ in the cytosol. Deamino-NAD+ nucleotidohydrolase, no gene assigned.
- Pyrophosphate + Deamino-NAD+ → ATP + Nicotinate D-ribonucleotide in the cytosol. ATP:nicotinamide-nucleotide adenylyltransferase, no gene assigned.
- ADP + Nicotinate D-ribonucleotide → ATP + Nicotinate D-ribonucleoside in the cytosol. rxn02401, no gene assigned.
- Nicotinate D-ribonucleoside → H2O + Nicotinate D-ribonucleotide in the cytosol. Nicotinate D-ribonucleotide phosphohydrolase, no gene assigned.
- N-Ribosylnicotinamide → H2O + Nicotinamide D-ribonucleotide in the cytosol. Nicotinamide ribonucleotide phosphohydrolase, no gene assigned.
- H2O + Nicotinamide D-ribonucleotide → N-Ribosylnicotinamide in the cytosol. Nicotinamide ribonucleotide phosphohydrolase, no gene assigned.
- AMP + Nicotinamide D-ribonucleotide → H2O in the cytosol. NAD+ phosphohydrolase, no gene assigned.
- H2O → AMP + Nicotinamide D-ribonucleotide in the cytosol. NAD+ phosphohydrolase, no gene assigned.
- ATP → ADP in the cytosol. ATP:NAD+ 2'-phosphotransferase, no gene assigned.
- NADPH → NADH in the cytosol. NADPH:NAD+ oxidoreductase (B-specific), no gene assigned.
- ADP → ATP in the cytosol. ATP:NAD+ 2'-phosphotransferase, no gene assigned.
- NADH → NADPH in the cytosol. NADPH:NAD+ oxidoreductase (B-specific), no gene assigned.
- Pyrophosphate → ATP + Nicotinamide D-ribonucleotide in the cytosol. ATP:nicotinamide-nucleotide adenylyltransferase, no gene assigned.
- NAD+_mt [mitochondria] + NADPH_mt [mitochondria] → NADH_mt [cytosol] + NADP+_mt [mitochondria]. NADPH:NAD+ oxidoreductase (B-specific), no gene assigned.
- NADH_mt [cytosol] + NADP+_mt [mitochondria] → NAD+_mt [mitochondria] + NADPH_mt [mitochondria]. NADPH:NAD+ oxidoreductase (B-specific), no gene assigned.